# Sulfur cycle - Candidatus Chlorohelix allophototropha
KEGG pathway call01320
Organism: Candidatus Chlorohelix allophototropha (Prokaryotes > Bacteria > Chloroflexota > Chlorohelix)
Projected from a reference pathway through KEGG orthologs, so not all of it need apply to this organism.
Class: Pathway map

Reactions:
  Hydrogen sulfide => L-Cysteine. O-Acetyl-L-serine + Hydrogen sulfide <=> L-Cysteine + Acetate (R00897, EC 2.5.1.47). Catalysed by cysteine synthase: OZ401_002156.

Other genes on the map:
  OZ401_004680: nitrite/sulfite reductase [K00392; EC 1.8.7.1]

Modules complete in this genome:
  Cysteine biosynthesis, serine => cysteine (M00021)
